AGORA2 Helicobacter pylori GAM252T: Aminobenzoate degradation
Organism: Helicobacter pylori GAM252T
3 reactions and 3 genes.
Reactions are grouped by the subsystem they have in other AGORA2 strains.

1. 4 hydroxybenzoate carboxy lyase phenol forming
   4-hydroxybenzoate + proton ⇌ Carbon dioxide + Phenol  (cytoplasm)
   Genes: WP_001949460.1

2. 4-Nitrophenyl phosphate phosphohydrolase, EC 3.1.3.1, 3.1.3.2, 3.1.3.41
   4-nitrophenyl phosphate(2-) + Water → proton + hydrogenphosphate + 4-Hydroxynitrobenzene, p-Nitrophenol  (cytoplasm)
   Genes: WP_001949347.1

3. Acylamide aminohydrolase, EC 3.5.1.4
   Benzamide + Water → benzoate + Ammonium  (cytoplasm)
   Genes: HMPREF1414_RS07455